De Novo Triacylglycerol Biosynthesis TG(18:0/20:4(8Z,11Z,14Z,17Z)/22:2(13Z,16Z)) (SMP0074787, PW075803)

Organism: Bos taurus
Category: Metabolic
Propagated by homology from PW019657

Summary:
A triglyceride (TG, triacylglycerol, TAG, or triacylglyceride) is an ester derived from glycerol and three fatty acids. Triglycerides are the main constituents of body fat in humans and other animals, as well as vegetable fat. They are also present in the blood to enable the bidirectional transference of adipose fat and blood glucose from the liver, and are a major component of human skin oils (Wikipedia). De novo biosynthesis of triglycerides is also known as the phosphatidic acid pathway, and it is mainly associated with the liver and adipose tissue. All membrane-localized enzymes are coloured dark green in the image. First, dihydroxyacetone phosphate (or glycerone phosphate) from glycolysis is used by the cytosolic enzyme glycerol-3-phosphate dehydrogenase [NAD(+)] to synthesize sn-glycerol 3-phosphate. Second, the mitochondrial outer membrane enzyme glycerol-3-phosphate acyltransferase esterifies an acyl-group to the sn-1 position of sn-glycerol 3-phosphate to form 1-acyl-sn-glycerol 3-phosphate (lysophosphatidic acid or LPA). The next three steps are localized to the endoplasmic reticulum membrane. The enzyme 1-acyl-sn-glycerol-3-phosphate acyltransferase converts LPA into phosphatidic acid (1,2-diacyl-sn-glycerol 3-phosphate) by esterifying an acyl-group to the sn-2 position of the glycerol backbone. Next, magnesium-dependent phosphatidate phosphatase catalyzes the conversion of phosphatidic acid into diacylglycerol. Last, the enzyme diacylglycerol O-acyltransferase synthesizes triacylglycerol from diacylglycerol and a fatty acyl-CoA.

Reactions:
1. NADH + Dihydroxyacetone phosphate + Hydrogen Ion => NAD + Glycerol 3-phosphate; enzyme: Glycerol-3-phosphate dehydrogenase [NAD(+)], cytoplasmic (GPD1)
2. Stearoyl-CoA + Glycerol 3-phosphate => Coenzyme A + LPA(18:0/0:0); enzyme: Dihydroxyacetone phosphate acyltransferase (GNPAT)
3. Transport: LPA(18:0/0:0) [Mitochondrial Outer Membrane] => LPA(18:0/0:0) [Endoplasmic Reticulum Membrane]
4. LPA(18:0/0:0) + Eicosatetraenoyl-CoA => Coenzyme A + PA(18:0/20:4(8Z,11Z,14Z,17Z)); enzyme: 1-acyl-sn-glycerol-3-phosphate acyltransferase alpha (AGPAT1)
5. Water + PA(18:0/20:4(8Z,11Z,14Z,17Z)) => DG(18:0/20:4(8Z,11Z,14Z,17Z)/0:0) + Phosphate; enzyme: Lipin 1 (LPIN1)
6. DG(18:0/20:4(8Z,11Z,14Z,17Z)/0:0) + Docosadienoyl-CoA => TG(18:0/20:4(8Z,11Z,14Z,17Z)/22:2(13Z,16Z)) + Coenzyme A; enzyme: Diacylglycerol O-acyltransferase 1 (DGAT1)

Linked pathways:
Glycolysis via Dihydroxyacetone phosphate

Proteins:
Glycerol-3-phosphate dehydrogenase [NAD(+)], cytoplasmic (GPD1, Q5EA88); Dihydroxyacetone phosphate acyltransferase (GNPAT, A4IF87); Lipin 1 (LPIN1, E1BPE8); Diacylglycerol O-acyltransferase 1 (DGAT1, Q8MK44); 1-acyl-sn-glycerol-3-phosphate acyltransferase alpha (AGPAT1, Q95JH2)

Metabolites:
Coenzyme A; DG(18:0/20:4(8Z,11Z,14Z,17Z)/0:0); Dihydroxyacetone phosphate; Docosadienoyl-CoA; Eicosatetraenoyl-CoA; Glycerol 3-phosphate; Hydrogen Ion; LPA(18:0/0:0); NAD; NADH; PA(18:0/20:4(8Z,11Z,14Z,17Z)); Phosphate; Stearoyl-CoA; TG(18:0/20:4(8Z,11Z,14Z,17Z)/22:2(13Z,16Z)); Water

References:
PMID 8944226